Model Exported from COBRA Toolbox (danielriosgarza/hungerGamesModel): Cofactor and Prosthetic Group Biosynthesis
Organism: Bacteroides thetaiotaomicron VPI-5482
90 reactions and 72 genes.

1. acyl-carrier protein synthase (ACPS1), EC 2.7.8.7
   CoA + apoprotein → H+ + acyl carrier protein + Adenosine 3',5'-bisphosphate  (cytoplasm)

2. 4-aminobenzoate synthase (ADCL), EC 4.1.3.38
   4-amino-4-deoxychorismate → H+ + pyruvate + 4-Aminobenzoate  (cytoplasm)
   Genes: BT_0768

3. 1-deoxy-D-xylulose 5-phosphate synthase (DXPS), EC 2.2.1.7
   H+ + pyruvate + Glyceraldehyde 3-phosphate → CO2 + 1-deoxy-D-xylulose 5-phosphate  (cytoplasm)
   Genes: BT_1403 or BT_4099

4. 1-deoxy-D-xylulose reductoisomerase (DXPRIi), EC 1.1.1.267
   H+ + NADPH + 1-deoxy-D-xylulose 5-phosphate → NADP+ + 2-C-methyl-D-erythritol 4-phosphate  (cytoplasm)
   Genes: BT_2002

5. 2-C-methyl-D-erythritol 4-phosphate cytidylyltransferase (MEPCT), EC 2.7.7.60
   H+ + CTP + 2-C-methyl-D-erythritol 4-phosphate → Diphosphate + 4-(cytidine 5'-diphospho)-2-C-methyl-D-erythritol  (cytoplasm)
   Genes: BT_1651 or BT_2881 or BT_3923

6. 4-(cytidine 5'-diphospho)-2-C-methyl-D-erythritol kinase (CDPMEK), EC 2.7.1.148
   ATP(4-) + 4-(cytidine 5'-diphospho)-2-C-methyl-D-erythritol → H+ + ADP + 2-phospho-4-(cytidine 5'-diphospho)-2-C-methyl-D-erythritol  (cytoplasm)
   Genes: BT_0624

7. 2-C-methyl-D-erythritol 2,4-cyclodiphosphate synthase (MECDPS), EC 4.6.1.12
   2-phospho-4-(cytidine 5'-diphospho)-2-C-methyl-D-erythritol → CMP + 2-C-methyl-D-erythritol 2,4-cyclodiphosphate  (cytoplasm)
   Genes: BT_3884

8. 2C-methyl-D-erythritol 2,4 cyclodiphosphate dehydratase (MECDPDH2), EC 1.17.7.1
   NADH + 2-C-methyl-D-erythritol 2,4-cyclodiphosphate → H2O + NAD+ + 1-hydroxy-2-methyl-2-(E)-butenyl 4-diphosphate  (cytoplasm)
   Genes: BT_2517

9. 1-hydroxy-2-methyl-2-(E)-butenyl 4-diphosphate reductase (dmpp) (DMPPS), EC 1.17.1.2
   H+ + NADH + 1-hydroxy-2-methyl-2-(E)-butenyl 4-diphosphate → H2O + NAD+ + Dimethylallyl diphosphate  (cytoplasm)
   Genes: BT_2061

10. dimethylallyltranstransferase (DMATT), EC 2.5.1.1
   Dimethylallyl diphosphate + Isopentenyl diphosphate → Diphosphate + Geranyl diphosphate  (cytoplasm)
   Genes: BT_3261 or BT_2058

11. geranyltranstransferase (GRTT), EC 2.5.1.10
   Isopentenyl diphosphate + Geranyl diphosphate → Diphosphate + Farnesyl diphosphate  (cytoplasm)
   Genes: BT_3261 or BT_2058

12. trans,trans-Farnesyl-diphosphateisopentenyl-diphosphate (FRTT), EC 2.5.1.29
   Isopentenyl diphosphate + Farnesyl diphosphate → Diphosphate + Geranylgeranyl diphosphate  (cytoplasm)
   Genes: BT_3261 or BT_2058

13. geranylgeranyltranstransferase (GGTT), EC 2.5.1.81
   Isopentenyl diphosphate + Geranylgeranyl diphosphate → Diphosphate + all-trans-Pentaprenyl diphosphate  (cytoplasm)
   Genes: BT_3261 or BT_2058

14. trans-pentaprenyltranstransferase (PPTT), EC 2.5.1.33
   Isopentenyl diphosphate + all-trans-Pentaprenyl diphosphate → Diphosphate + all-trans-Hexaprenyl diphosphate  (cytoplasm)
   Genes: BT_3261 or BT_2058

15. trans-hexaprenyltranstransferase (HEXTT), EC 2.5.1.30
   Isopentenyl diphosphate + all-trans-Hexaprenyl diphosphate → Diphosphate + all-trans-Heptaprenyl diphosphate  (cytoplasm)
   Genes: BT_3261 or BT_2058

16. all-trans-Heptaprenyltransferase (HETT), EC 2.5.1.90
   Isopentenyl diphosphate + all-trans-Heptaprenyl diphosphate → Diphosphate + all-trans-Octaprenyl diphosphate  (cytoplasm)
   Genes: BT_3261 or BT_2058

17. 1,4-dihydroxy-2-naphthoate octaprenyltransferase (demethylmenaquinol 10) (DHNAOT10)
   14 H+ + 2 1,4-Dihydroxy-2-naphthoate + all-trans-Octaprenyl diphosphate → 2 H2O + 2 CO2 + Diphosphate + 2-Demethylmenaquinol 10  (cytoplasm)
   Genes: BT_2014 or BT_2015

18. S-adenosylmethionine:2-demethylmenaquinone methyltransferase (menaquinol 10) (AMMQLT10)
   S-Adenosyl-L-methionine + 2-Demethylmenaquinol 10 → H+ + S-Adenosyl-L-homocysteine + Menaquinol 10  (cytoplasm)
   Genes: BT_0853 or BT_4216

19. 1,4-dihydroxy-2-naphthoate octaprenyltransferase (demethylmenaquinol 11) (DHNAOT11)
   6 H2O + 3 1,4-Dihydroxy-2-naphthoate + all-trans-Octaprenyl diphosphate → H+ + 8 CO2 + Diphosphate + 2-Demethylmenaquinol 11  (cytoplasm)
   Genes: BT_2014 or BT_2015

20. S-adenosylmethionine:2-demethylmenaquinone methyltransferase (menaquinol 11) (AMMQLT11)
   S-Adenosyl-L-methionine + 2-Demethylmenaquinol 11 → H+ + S-Adenosyl-L-homocysteine + Menaquinol 11  (cytoplasm)
   Genes: BT_0853 or BT_4216

21. 1,4-dihydroxy-2-naphthoate octaprenyltransferase (DHNAOT4), EC 2.5.1.74
   H+ + 1,4-Dihydroxy-2-naphthoate + all-trans-Octaprenyl diphosphate → CO2 + Diphosphate + 2-Demethylmenaquinol 8  (cytoplasm)
   Genes: BT_2014 or BT_2015

22. S-adenosylmethione:2-demthylmenaquinole methyltransferase (menaquinone 8) (AMMQLT8), EC 2.1.1.163
   S-Adenosyl-L-methionine + 2-Demethylmenaquinol 8 → H+ + S-Adenosyl-L-homocysteine + Menaquinol 8  (cytoplasm)
   Genes: BT_0853 or BT_4216

23. 1,4-dihydroxy-2-naphthoate octaprenyltransferase (demethylmenaquinol 7) (DHNAOT7)
   10 H2O + 1,4-Dihydroxy-2-naphthoate + all-trans-Octaprenyl diphosphate → 27 H+ + 6 CO2 + Diphosphate + 2-Demethylmenaquinol 7  (cytoplasm)
   Genes: BT_2014 or BT_2015

24. S-adenosylmethionine:2-demethylmenaquinone methyltransferase (menaquinol 7) (AMMQLT7)
   S-Adenosyl-L-methionine + 2-Demethylmenaquinol 7 → H+ + S-Adenosyl-L-homocysteine + Menaquinol 7  (cytoplasm)
   Genes: BT_0853 or BT_4216

25. 1,4-dihydroxy-2-naphthoate octaprenyltransferase (demethylmenaquinol 9) (DHNAOT9)
   8 H2O + 2 1,4-Dihydroxy-2-naphthoate + all-trans-Octaprenyl diphosphate → 14 H+ + 7 CO2 + Diphosphate + 2-Demethylmenaquinol 9  (cytoplasm)
   Genes: BT_2014 or BT_2015

26. S-adenosylmethione:2-demthylmenaquinone methyltransferase (menaquinone 9) (AMMQLT9)
   H+ + S-Adenosyl-L-methionine + 2-Demethylmenaquinol 9 → S-Adenosyl-L-homocysteine + Menaquinol 9  (cytoplasm)
   Genes: BT_0853 or BT_4216

27. Undecaprenyl diphosphate synthase (UDCPDPS), EC 2.5.1.31
   8 Isopentenyl diphosphate + Farnesyl diphosphate → 8 Diphosphate + Undecaprenyl diphosphate  (cytoplasm)
   Genes: BT_3726

28. isopentenyl-diphosphate D-isomerase (IPDDI), EC 5.3.3.2
   Isopentenyl diphosphate ⇌ Dimethylallyl diphosphate  (cytoplasm)
   Genes: BT_3972

29. 4-hydroxy-3-methylbut-2-enyl diphosphate reductase (NADP) (DMPPS2), EC 1.17.1.2
   H+ + NADPH + 1-hydroxy-2-methyl-2-(E)-butenyl 4-diphosphate → H2O + NADP+ + Dimethylallyl diphosphate  (cytoplasm)
   Genes: BT_2061

30. 1-hydroxy-2-methyl-2-(E)-butenyl 4-diphosphate reductase (ipdp) (IPDPS), EC 1.17.1.2
   H+ + NADH + 1-hydroxy-2-methyl-2-(E)-butenyl 4-diphosphate → H2O + NAD+ + Isopentenyl diphosphate  (cytoplasm)
   Genes: BT_2061

31. isopentenyl-diphosphateNAD(P)+ oxidoreductase (IPDPS2), EC 1.17.1.2
   H+ + NADPH + 1-hydroxy-2-methyl-2-(E)-butenyl 4-diphosphate → H2O + NADP+ + Isopentenyl diphosphate  (cytoplasm)
   Genes: BT_2061

32. Pyridoxine 5'-phosphate synthase (PDX5PS), EC 2.6.99.2
   NAD+ + O-Phospho-4-hydroxy-L-threonine + 1-deoxy-D-xylulose 5-phosphate → 2 H2O + H+ + CO2 + NADH + phosphate + Pyridoxine 5'-phosphate  (cytoplasm)
   Genes: BT_3918 and BT_4374

33. pyridoxine 5'-phosphate oxidase (PDX5POi), EC 1.4.3.5
   O2 + Pyridoxine 5'-phosphate → Hydrogen peroxide + Pyridoxal 5'-phosphate  (cytoplasm)
   Genes: BT_1577

34. thiazole phosphate synthesis (THZPSN)
   L-Tyrosine + ATP(4-) + L-Cysteine + 1-deoxy-D-xylulose 5-phosphate → H2O + H+ + L-Alanine + CO2 + AMP + Diphosphate + 4-Hydroxy-benzyl alcohol + 4-Methyl-5-(2-phosphoethyl)-thiazole  (cytoplasm)
   Genes: (BT_0648 and BT_0651 and BT_0653 and BT_0649) or (BT_0648 and BT_0651 and BT_0653 and BT_1836)

35. thiamine-phosphate diphosphorylase (TMPPP), EC 2.5.1.3
   H+ + 2-Methyl-4-amino-5-hydroxymethylpyrimidine diphosphate + 4-Methyl-5-(2-phosphoethyl)-thiazole → Diphosphate + Thiamin monophosphate  (cytoplasm)
   Genes: BT_0652 or BT_0647

36. 8-amino-7-oxononanoate synthase (AOXSr), EC 2.3.1.47
   H+ + L-Alanine + Pimeloyl-CoA ⇌ CoA + CO2 + 8-Amino-7-oxononanoate  (cytoplasm)
   Genes: BT_0870 or BT_1443

37. adenosylmethionine-8-amino-7-oxononanoate transaminase (AMAOTr), EC 2.6.1.62
   8-Amino-7-oxononanoate + S-Adenosyl-L-methionine ⇌ S-Adenosyl-4-methylthio-2-oxobutanoate + 7,8-Diaminononanoate  (cytoplasm)
   Genes: BT_1442

38. dethiobiotin synthase (DBTS), EC 6.3.3.3
   CO2 + ATP(4-) + 7,8-Diaminononanoate → 3 H+ + phosphate + ADP + Dethiobiotin  (cytoplasm)
   Genes: BT_1446

39. Biotin synthase (BTS4), EC 2.8.1.6
   S-Adenosyl-L-methionine + Dethiobiotin + Sulfur → H+ + 5'-Deoxyadenosine + Biotin + L-Methionine  (cytoplasm)
   Genes: BT_1442

40. 5'-deoxyadenosine nuclosidase (5DOAN)
   H2O + 5'-Deoxyadenosine → 5'-deoxyribose + Adenine  (cytoplasm)
   Genes: BT_4451

41. S-adenosylmethione:2-demethylmenaquinone methyltransferase (AMMQT8_2)
   S-Adenosyl-L-methionine + 2-Demethylmenaquinone 8 → H+ + S-Adenosyl-L-homocysteine + Menaquinone 8  (cytoplasm)
   Genes: BT_0853 or BT_4216

42. aspartate 1-decarboxylase (ASP1DC), EC 4.1.1.15
   H+ + L-Aspartate → CO2 + beta-Alanine  (cytoplasm)
   Genes: BT_4309

43. pantothenate synthase (PANTS), EC 6.3.2.1
   ATP(4-) + beta-Alanine + (R)-Pantoate → H+ + AMP + Diphosphate + (R)-Pantothenate  (cytoplasm)
   Genes: BT_4308

44. pantothenate kinase (PNTK), EC 2.7.1.33
   ATP(4-) + (R)-Pantothenate → H+ + ADP + D-4'-Phosphopantothenate  (cytoplasm)
   Genes: BT_4366

45. phosphopantothenate-cysteine ligase (PPNCL2), EC 6.3.2.5
   L-Cysteine + CTP + D-4'-Phosphopantothenate → H+ + Diphosphate + CMP + N-((R)-4-Phosphopantothenoyl)-L-cysteine  (cytoplasm)
   Genes: BT_1362

46. phosphopantothenoylcysteine decarboxylase (PPCDC), EC 4.1.1.36
   H+ + N-((R)-4-Phosphopantothenoyl)-L-cysteine → CO2 + Pantetheine 4'-phosphate  (cytoplasm)
   Genes: BT_1362

47. Phosphopantetheine adenylyltransferase (EC 2.7.7.3) (PTPAT)
   H+ + ATP(4-) + Pantetheine 4'-phosphate ⇌ Diphosphate + Dephospho-CoA  (cytoplasm)
   Genes: BT_3034

48. dephospho-CoA kinase (DPCOAK), EC 2.7.1.24
   ATP(4-) + Dephospho-CoA → H+ + CoA + ADP  (cytoplasm)
   Genes: BT_4594

49. phosphopantothenate-cysteine ligase (PPNCL3), EC 6.3.2.5
   ATP(4-) + L-Cysteine + D-4'-Phosphopantothenate → H+ + AMP + Diphosphate + N-((R)-4-Phosphopantothenoyl)-L-cysteine  (cytoplasm)
   Genes: BT_1362

50. L-aspartate oxidase (ASPO1), EC 1.4.3.16
   H2O + L-Aspartate + O2 → Ammonium + Hydrogen peroxide + Oxaloacetate  (cytoplasm)
   Genes: BT_3184

51. L-aspartate oxidase (ASPO5), EC 1.4.3.16
   Fumarate + L-Aspartate → H+ + Iminoaspartate + Succinate  (cytoplasm)
   Genes: BT_3184

52. quinolinate synthase (QULNS), EC 4.1.99.-
   Dihydroxyacetone phosphate + Iminoaspartate → 2 H2O + phosphate + Quinolinate  (cytoplasm)
   Genes: BT_3164

53. L-aspartate oxidase (ASPO6), EC 1.4.3.16
   L-Aspartate + O2 → H+ + Hydrogen peroxide + Iminoaspartate  (cytoplasm)
   Genes: BT_3184

54. cob(I)alamin adenosyltransferase (CBLAT), EC 2.5.1.17
   H+ + ATP(4-) + Cob(I)alamin ⇌ Inorganic triphosphate + Adenosylcobalamin  (cytoplasm)
   Genes: BT_2760

55. 3,4-Dihydroxy-2-butanone-4-phosphate synthase (DB4PS), EC 4.1.99.12
   D-Ribulose 5-phosphate → H+ + 3,4-dihydroxy-2-butanone 4-phosphate + Formate  (cytoplasm)
   Genes: BT_2416

56. riboflavin synthase (RBFSa), EC 2.5.1.9
   3,4-dihydroxy-2-butanone 4-phosphate + 4-(1-D-Ribitylamino)-5-aminouracil → 2 H2O + phosphate + 6,7-Dimethyl-8-(1-D-ribityl)lumazine  (cytoplasm)
   Genes: BT_4253

57. riboflavin synthase (RBFSb), EC 2.5.1.9
   2 6,7-Dimethyl-8-(1-D-ribityl)lumazine → Riboflavin + 4-(1-D-Ribitylamino)-5-aminouracil  (cytoplasm)
   Genes: BT_1317

58. riboflavin kinase (RBFK), EC 2.7.1.26
   ATP(4-) + Riboflavin → H+ + ADP + FMN  (cytoplasm)
   Genes: BT_2543

59. FMN adenylyltransferase (FMNAT), EC 2.7.7.2
   H+ + ATP(4-) + FMN → Diphosphate + FAD  (cytoplasm)
   Genes: BT_2543

60. dihydrofolate synthase (DHFS), EC 6.3.2.12
   L-Glutamate + ATP(4-) + Dihydropteroate → H+ + phosphate + ADP + 7,8-Dihydrofolate  (cytoplasm)
   Genes: BT_1335

61. 7,8 dihydropteroate synthase (methanopterin) (DHPS3), EC 2.5.1.15
   6-hydroxymethyl-dihydropterin pyrophosphate + 4-(B-D-ribofuranosyl)aminobenzene 5'-phosphate → Diphosphate + 7,8-dihydropterin-6-ylmethyl-4-(B-D-ribofuranosyl) aminobenzene 5'-phosphate  (cytoplasm)
   Genes: BT_1410

62. 3-Dimethylubiquinonol 3-methyltransferase (DMQMT), EC 2.1.1.64
   S-Adenosyl-L-methionine + 2-Octaprenyl-3-methyl-5-hydroxy-6-methoxy-1,4-benzoquinol → H+ + S-Adenosyl-L-homocysteine + Ubiquinol-8  (cytoplasm)
   Genes: BT_3209

63. Erythrose 4-phosphate dehydrogenase (E4PD), EC 1.2.1.72
   H2O + NAD+ + D-Erythrose 4-phosphate ⇌ 2 H+ + NADH + 4-Phospho-D-erythronate  (cytoplasm)
   Genes: BT_4263

64. Erythronate 4-phosphate (4per) dehydrogenase (PERD), EC 1.1.1.290
   NAD+ + 4-Phospho-D-erythronate ⇌ H+ + NADH + 2-Oxo-3-hydroxy-4-phosphobutanoate  (cytoplasm)
   Genes: BT_3361

65. O-Phospho-4-hydroxy-L-threonine:2-oxoglutarate aminotransferase (OHPBAT), EC 2.6.1.52
   L-Glutamate + 2-Oxo-3-hydroxy-4-phosphobutanoate ⇌ 2-Oxoglutarate + O-Phospho-4-hydroxy-L-threonine  (cytoplasm)
   Genes: BT_1153

66. 2-succinyl-5-enolpyruvyl-6-hydroxy-3-cyclohexene-1-carboxylic-acid synthase (SEPHCHS), EC 2.2.1.9
   H+ + 2-Oxoglutarate + Isochorismate → CO2 + 2-Succinyl-5-enolpyruvyl-6-hydroxy-3-cyclohexene-1-carboxylate  (cytoplasm)
   Genes: BT_4701

67. 2-succinyl-6-hydroxy-2,4-cyclohexadiene-1-carboxylate synthase (SHCHCS3), EC 4.2.99.20
   2-Succinyl-5-enolpyruvyl-6-hydroxy-3-cyclohexene-1-carboxylate → pyruvate + 2-Succinyl-6-hydroxy-2,4-cyclohexadiene-1-carboxylate  (cytoplasm)

68. O-succinylbenzoate-CoA synthase (SUCBZS), EC 4.2.1.-
   2-Succinyl-6-hydroxy-2,4-cyclohexadiene-1-carboxylate → H2O + o-Succinylbenzoate  (cytoplasm)
   Genes: BT_4703

69. o-succinylbenzoate-CoA ligase (SUCBZL), EC 6.2.1.26
   CoA + ATP(4-) + o-Succinylbenzoate → AMP + Diphosphate + O-Succinylbenzoyl-CoA  (cytoplasm)
   Genes: BT_4704

70. naphthoate synthase (NPHS), EC 4.1.3.36
   O-Succinylbenzoyl-CoA → CoA + 1,4-Dihydroxy-2-naphthoate  (cytoplasm)
   Genes: BT_4702

71. 4-Hydroxy-L-threonine synthase (4HTHRS), EC 4.2.3.1
   H2O + O-Phospho-4-hydroxy-L-threonine → 4-Hydroxy-L-threonine + phosphate  (cytoplasm)
   Genes: BT_2401

72. aminomethyltransferase (FOMETR), EC 2.1.2.10
   H+ + 5-Formyltetrahydrofolate ⇌ H2O + 5,10-Methenyltetrahydrofolate  (cytoplasm)
   Genes: BT_4584

73. GTP cyclohydrolase I (GTPCI), EC 3.5.4.16
   H2O + GTP → H+ + 2-Amino-4-hydroxy-6-(erythro-1,2,3-trihydroxypropyl)dihydropteridine triphosphate + Formate  (cytoplasm)
   Genes: BT_3931

74. GTP cyclohydrolase II (GTPCII), EC 3.5.4.25
   3 H2O + GTP → 2 H+ + Diphosphate + Formate + 2,5-Diamino-6-hydroxy-4-(5'-phosphoribosylamino)-pyrimidine  (cytoplasm)
   Genes: BT_2416

75. diaminohydroxyphosphoribosylaminopyrimidine deaminase (DHPPDA), EC 3.5.4.26
   H2O + H+ + 2,5-Diamino-6-hydroxy-4-(5'-phosphoribosylamino)-pyrimidine → Ammonium + 5-Amino-6-(5'-phosphoribosylamino)uracil  (cytoplasm)
   Genes: BT_3728

76. 5-amino-6-(5-phosphoribosylamino)uracil reductase (APRAUR), EC 1.1.1.193
   H+ + NADPH + 5-Amino-6-(5'-phosphoribosylamino)uracil → NADP+ + 5-Amino-6-(5'-phosphoribitylamino)uracil  (cytoplasm)
   Genes: BT_3728

77. pyrimidine phosphatase (PMDPHT), EC 3.1.3.-
   H2O + 5-Amino-6-(5'-phosphoribitylamino)uracil → phosphate + 4-(1-D-Ribitylamino)-5-aminouracil  (cytoplasm)

78. GTP diphosphokinase (GTPDPK), EC 2.7.6.5
   ATP(4-) + GTP → H+ + AMP + Guanosine 3'-diphosphate 5'-triphosphate  (cytoplasm)
   Genes: BT_0700 or BT_3998

79. guanosine-5'-triphosphate,3'-diphosphate diphosphatase (GTPDPDP), EC 3.6.1.40
   H2O + Guanosine 3'-diphosphate 5'-triphosphate → H+ + phosphate + Guanosine 3',5'-bis(diphosphate)  (cytoplasm)
   Genes: BT_0540

80. guanosine-3',5'-bis(diphosphate) 3'-diphosphatase (PPGPPDP), EC 3.1.7.2
   H2O + Guanosine 3',5'-bis(diphosphate) → Diphosphate + GDP  (cytoplasm)
   Genes: BT_3998

81. hydroxymethylpyrimidine kinase (ATP) (HMPK1), EC 2.7.1.49
   ATP(4-) + 4-Amino-5-hydroxymethyl-2-methylpyrimidine → H+ + ADP + 4-Amino-2-methyl-5-phosphomethylpyrimidine  (cytoplasm)
   Genes: BT_0790

82. phosphomethylpyrimidine kinase (PMPK), EC 2.7.4.7
   ATP(4-) + 4-Amino-2-methyl-5-phosphomethylpyrimidine → ADP + 2-Methyl-4-amino-5-hydroxymethylpyrimidine diphosphate  (cytoplasm)
   Genes: BT_0790

83. isochorismate synthase (ICHORS), EC 5.4.99.6
   chorismate ⇌ Isochorismate  (cytoplasm)
   Genes: BT_4700

84. 3-methyl-2-oxobutanoate hydroxymethyltransferase (MOHMT), EC 2.1.2.11
   H2O + 3-Methyl-2-oxobutanoate + 5,10-Methylenetetrahydrofolate → 5,6,7,8-Tetrahydrofolate + 2-Dehydropantoate  (cytoplasm)
   Genes: BT_0698

85. 2-dehydropantoate 2-reductase (DPR), EC 1.1.1.169
   H+ + NADPH + 2-Dehydropantoate → NADP+ + (R)-Pantoate  (cytoplasm)
   Genes: BT_2074 or BT_3117

86. NAD diphosphatase (NADDP), EC 3.6.1.22
   H2O + NAD+ → 2 H+ + AMP + NMN  (cytoplasm)
   Genes: BT_1544

87. NAD synthase (nh3) (NADS1), EC 6.3.1.5
   Ammonium + ATP(4-) + Deamino-NAD+ → H+ + NAD+ + AMP + Diphosphate  (cytoplasm)
   Genes: BT_0205

88. nicotinic acid mononucleotide pyrophosphorylase (NAMNPP), EC 2.4.2.11
   H2O + ATP(4-) + 5-Phospho-alpha-D-ribose 1-diphosphate + Nicotinate → phosphate + ADP + Diphosphate + Nicotinate D-ribonucleotide  (cytoplasm)
   Genes: BT_1913

89. 2-octaprenyl-6-hydroxyphenol methylase (OHPHM), EC 2.1.1.222
   S-Adenosyl-L-methionine + 2-Octaprenyl-6-hydroxyphenol → H+ + S-Adenosyl-L-homocysteine + 2-Octaprenyl-6-methoxyphenol  (cytoplasm)
   Genes: BT_3209

90. pyridoxamine 5'-phosphate oxidase (PYAM5PO), EC 1.4.3.5
   H2O + O2 + Pyridoxamine 5'-phosphate → Ammonium + Hydrogen peroxide + Pyridoxal 5'-phosphate  (cytoplasm)
   Genes: BT_1577

Genes: BT_2401, BT_4451, BT_0768, BT_1442, BT_0853, BT_4216, BT_0870, BT_1443, BT_3728, BT_4309, BT_3184, BT_2760, BT_0624, BT_2416, BT_1446, BT_1335, BT_2014, BT_2015, BT_1410, BT_3261, BT_2058, BT_2061, BT_3209, BT_4594, BT_2074, BT_3117, BT_2002, BT_1403, BT_4099, BT_4263, BT_2543, BT_4584, BT_3931, BT_0540, BT_0700, BT_3998, BT_0790, BT_4700, BT_3972, BT_2517, BT_3884, BT_1651, BT_2881, BT_3923, BT_0698, BT_1544, BT_0205, BT_1913, BT_4702, BT_1153, BT_4308, BT_1577, BT_3918, BT_4374, BT_3361, BT_4366, BT_1362, BT_3034, BT_3164, BT_4253, BT_1317, BT_4701, BT_4704, BT_4703, BT_0648, BT_0651, BT_0653, BT_0649, BT_1836, BT_0652, BT_0647, BT_3726